A KEGG organism pathway
Organism: Mycobacterium tuberculosis EAI5/NITR206 (Prokaryotes > Bacteria > Actinomycetota > Mycobacterium)
The steps and any description are KEGG's general ones. This genome's genes are matched to them by orthology.

## Reaction sequence 1
Step 1: 5-Phospho-alpha-D-ribose 1-diphosphate + L-Glutamine => 5-Phosphoribosylamine. 5-Phosphoribosylamine + Diphosphate + L-Glutamate <=> L-Glutamine + 5-Phospho-alpha-D-ribose 1-diphosphate + H2O (R01072, EC 2.4.2.14). Catalysed by amidophosphoribosyltransferase: J114_04300.
Step 2: 5-Phosphoribosylamine => 5'-Phosphoribosylglycinamide. ATP + 5-Phosphoribosylamine + Glycine <=> ADP + Orthophosphate + 5'-Phosphoribosylglycinamide (R04144, EC 6.3.4.13). Catalysed by phosphoribosylamine---glycine ligase: J114_04120.
Step 3: 5'-Phosphoribosylglycinamide => 5'-Phosphoribosyl-N-formylglycinamide. 10-Formyltetrahydrofolate + 5'-Phosphoribosylglycinamide <=> Tetrahydrofolate + 5'-Phosphoribosyl-N-formylglycinamide (R04325, EC 2.1.2.2). Catalysed by phosphoribosylglycinamide formyltransferase 1: purN (J114_05135). Alternatively: Formate + ATP + 5'-Phosphoribosylglycinamide <=> ADP + Orthophosphate + 5'-Phosphoribosyl-N-formylglycinamide (R06974, EC 6.3.1.21). Catalysed by phosphoribosylglycinamide formyltransferase 2: purT (J114_02075).
Step 4: 5'-Phosphoribosyl-N-formylglycinamide => 2-(Formamido)-N1-(5'-phosphoribosyl)acetamidine. ATP + 5'-Phosphoribosyl-N-formylglycinamide + L-Glutamine + H2O <=> ADP + Orthophosphate + 2-(Formamido)-N1-(5'-phosphoribosyl)acetamidine + L-Glutamate (R04463, EC 6.3.5.3). Catalysed by phosphoribosylformylglycinamidine synthase subunit PurS: J114_04210; phosphoribosylformylglycinamidine synthase subunit PurQ / glutaminase: J114_04215; phosphoribosylformylglycinamidine synthase subunit PurL: J114_04275.
Step 5: 2-(Formamido)-N1-(5'-phosphoribosyl)acetamidine => Aminoimidazole ribotide. ATP + 2-(Formamido)-N1-(5'-phosphoribosyl)acetamidine <=> ADP + Orthophosphate + Aminoimidazole ribotide (R04208, EC 6.3.3.1). Catalysed by phosphoribosylformylglycinamidine cyclo-ligase: J114_04305.
Step 6: Aminoimidazole ribotide => 5-Carboxyamino-1-(5-phospho-D-ribosyl)imidazole. ATP + Aminoimidazole ribotide + HCO3- <=> ADP + Orthophosphate + 5-Carboxyamino-1-(5-phospho-D-ribosyl)imidazole (R07404, EC 6.3.4.18). Catalysed by 5-(carboxyamino)imidazole ribonucleotide synthase: J114_17570.
Step 7: 5-Carboxyamino-1-(5-phospho-D-ribosyl)imidazole <=> 1-(5-Phospho-D-ribosyl)-5-amino-4-imidazolecarboxylate (R07405, EC 5.4.99.18). Catalysed by 5-(carboxyamino)imidazole ribonucleotide mutase: J114_17565.
Step 8: 1-(5-Phospho-D-ribosyl)-5-amino-4-imidazolecarboxylate <=> 1-(5'-Phosphoribosyl)-5-amino-4-(N-succinocarboxamide)-imidazole. ATP + 1-(5-Phospho-D-ribosyl)-5-amino-4-imidazolecarboxylate + L-Aspartate <=> ADP + Orthophosphate + 1-(5'-Phosphoribosyl)-5-amino-4-(N-succinocarboxamide)-imidazole (R04591, EC 6.3.2.6). Catalysed by phosphoribosylaminoimidazole-succinocarboxamide synthase: J114_04160.
Step 9: 1-(5'-Phosphoribosyl)-5-amino-4-(N-succinocarboxamide)-imidazole <=> 1-(5'-Phosphoribosyl)-5-amino-4-imidazolecarboxamide. 1-(5'-Phosphoribosyl)-5-amino-4-(N-succinocarboxamide)-imidazole <=> Fumarate + 1-(5'-Phosphoribosyl)-5-amino-4-imidazolecarboxamide (R04559, EC 4.3.2.2). Catalysed by adenylosuccinate lyase: J114_04145.
Step 10: 1-(5'-Phosphoribosyl)-5-amino-4-imidazolecarboxamide => 1-(5'-Phosphoribosyl)-5-formamido-4-imidazolecarboxamide. 10-Formyltetrahydrofolate + 1-(5'-Phosphoribosyl)-5-amino-4-imidazolecarboxamide <=> Tetrahydrofolate + 1-(5'-Phosphoribosyl)-5-formamido-4-imidazolecarboxamide (R04560, EC 2.1.2.3). Catalysed by phosphoribosylaminoimidazolecarboxamide formyltransferase / IMP cyclohydrolase: purH (J114_05140).
Step 11: 1-(5'-Phosphoribosyl)-5-formamido-4-imidazolecarboxamide <=> IMP. IMP + H2O <=> 1-(5'-Phosphoribosyl)-5-formamido-4-imidazolecarboxamide (R01127, EC 3.5.4.10). Catalysed by phosphoribosylaminoimidazolecarboxamide formyltransferase / IMP cyclohydrolase: purH.

## Reaction sequence 2
Step 1: IMP => Xanthosine 5'-phosphate. IMP + NAD+ + H2O <=> Xanthosine 5'-phosphate + NADH + H+ (R01130, EC 1.1.1.205). Catalysed by IMP dehydrogenase: J114_18270.
Step 2: Xanthosine 5'-phosphate => GMP. ATP + Xanthosine 5'-phosphate + Ammonia <=> AMP + Diphosphate + GMP (R01230, EC 6.3.5.2). Catalysed by GMP synthase (glutamine-hydrolysing): guaA (J114_18195). Alternatively: ATP + Xanthosine 5'-phosphate + L-Glutamine + H2O <=> AMP + Diphosphate + GMP + L-Glutamate (R01231, EC 6.3.5.2). Catalysed by GMP synthase (glutamine-hydrolysing): guaA.
Step 3: GMP <=> GDP. ATP + GMP <=> ADP + GDP (R00332, EC 2.7.4.8). Catalysed by guanylate kinase: gmk (J114_07455).
Step 4: GDP <=> GTP. ATP + GDP <=> ADP + GTP (R00330, EC 2.7.4.6). Catalysed by nucleoside-diphosphate kinase: ndk (J114_13110).

## Reaction sequence 3
Step 1: IMP => N6-(1,2-Dicarboxyethyl)-AMP. GTP + IMP + L-Aspartate <=> GDP + Orthophosphate + N6-(1,2-Dicarboxyethyl)-AMP (R01135, EC 6.3.4.4). Catalysed by adenylosuccinate synthase: J114_01915.
Step 2: N6-(1,2-Dicarboxyethyl)-AMP => AMP. N6-(1,2-Dicarboxyethyl)-AMP <=> Fumarate + AMP (R01083, EC 4.3.2.2). Catalysed by adenylosuccinate lyase: J114_04145.
Step 3: AMP <=> ADP. ATP + AMP <=> 2 ADP (R00127, EC 2.7.4.3). Catalysed by adenylate kinase: adk (J114_03905).
Step 4: ADP <=> ATP. ATP + NDP <=> ADP + Nucleoside triphosphate (R00331, EC 2.7.4.6). Catalysed by nucleoside-diphosphate kinase: ndk.

## Reaction sequence 4
Step 1: ADP => dADP. dADP + Thioredoxin disulfide + H2O <=> Thioredoxin + ADP (R02017, EC 1.17.4.1). Catalysed by ribonucleoside-diphosphate reductase alpha chain: J114_16315, J114_03045; ribonucleoside-diphosphate reductase beta chain: nrdF2 (J114_16300), J114_01275, nrdF1 (J114_10570).
Step 2: dADP <=> dATP. ATP + dADP <=> ADP + dATP (R01137, EC 2.7.4.6). Catalysed by nucleoside-diphosphate kinase: ndk.
Step 3: New starting compound: GDP => dGDP. dGDP + Thioredoxin disulfide + H2O <=> GDP + Thioredoxin (R02019, EC 1.17.4.1). Catalysed by ribonucleoside-diphosphate reductase alpha chain: J114_16315, J114_03045; ribonucleoside-diphosphate reductase beta chain: nrdF2, J114_01275, nrdF1.
Step 4: dGDP <=> dGTP. ATP + dGDP <=> ADP + dGTP (R01857, EC 2.7.4.6). Catalysed by nucleoside-diphosphate kinase: ndk.
Step 5: New starting compound: CDP => dCDP. dCDP + Thioredoxin disulfide + H2O <=> Thioredoxin + CDP (R02024, EC 1.17.4.1). Catalysed by ribonucleoside-diphosphate reductase alpha chain: J114_16315, J114_03045; ribonucleoside-diphosphate reductase beta chain: nrdF2, J114_01275, nrdF1.
Step 6: dCDP => dCTP. ATP + dCDP <=> ADP + dCTP (R02326, EC 2.7.4.6). Catalysed by nucleoside-diphosphate kinase: ndk.
Step 7: New starting compound: UDP => dUDP. dUDP + Thioredoxin disulfide + H2O <=> Thioredoxin + UDP (R02018, EC 1.17.4.1). Catalysed by ribonucleoside-diphosphate reductase alpha chain: J114_16315, J114_03045; ribonucleoside-diphosphate reductase beta chain: nrdF2, J114_01275, nrdF1.
Step 8: dUDP => dUTP. ATP + dUDP <=> ADP + dUTP (R02331, EC 2.7.4.6). Catalysed by nucleoside-diphosphate kinase: ndk.

## Further reactions
- Adenosine => Inosine. Adenosine + H2O <=> Inosine + Ammonia (R01560, EC 3.5.4.4). Catalysed by adenosine deaminase: J114_17770; purine-nucleoside/S-methyl-5'-thioadenosine phosphorylase / adenosine deaminase: J114_11525.
- Inosine <=> Hypoxanthine. Inosine + Orthophosphate <=> Hypoxanthine + alpha-D-Ribose 1-phosphate (R01863, EC 2.4.2.1). Catalysed by purine-nucleoside/S-methyl-5'-thioadenosine phosphorylase / adenosine deaminase: J114_11525.
- Guanosine <=> Guanine. Guanosine + Orthophosphate <=> Guanine + alpha-D-Ribose 1-phosphate (R02147, EC 2.4.2.1). Catalysed by purine-nucleoside/S-methyl-5'-thioadenosine phosphorylase / adenosine deaminase: J114_11525.
- D-Ribose 5-phosphate => 5-Phospho-alpha-D-ribose 1-diphosphate. ATP + D-Ribose 5-phosphate <=> AMP + 5-Phospho-alpha-D-ribose 1-diphosphate (R01049, EC 2.7.6.1). Catalysed by ribose-phosphate pyrophosphokinase: J114_05470.
- 1-(5'-Phosphoribosyl)-5-amino-4-imidazolecarboxamide <=> 5-Amino-4-imidazolecarboxyamide. 1-(5'-Phosphoribosyl)-5-amino-4-imidazolecarboxamide + Diphosphate <=> 5-Amino-4-imidazolecarboxyamide + 5-Phospho-alpha-D-ribose 1-diphosphate (R04378, EC 2.4.2.7). Catalysed by adenine phosphoribosyltransferase: J114_13825.
- Hypoxanthine => IMP. IMP + Diphosphate <=> Hypoxanthine + 5-Phospho-alpha-D-ribose 1-diphosphate (R01132, EC 2.4.2.8). Catalysed by hypoxanthine phosphoribosyltransferase: J114_19360.
- dAMP <=> dADP. ATP + dAMP <=> ADP + dADP (R01547, EC 2.7.4.3). Catalysed by adenylate kinase: adk.
- Deoxyadenosine => Deoxyinosine. Deoxyadenosine + H2O <=> Deoxyinosine + Ammonia (R02556, EC 3.5.4.4). Catalysed by adenosine deaminase: J114_17770.
- AMP <=> Adenine. AMP + Diphosphate <=> Adenine + 5-Phospho-alpha-D-ribose 1-diphosphate (R00190, EC 2.4.2.7). Catalysed by adenine phosphoribosyltransferase: J114_13825.
- Inosine => Hypoxanthine. Inosine + H2O <=> Hypoxanthine + D-Ribose (R01770, EC 3.2.2.1). Catalysed by purine nucleosidase: J114_18180.
- Adenosine <=> AMP. ATP + Adenosine <=> ADP + AMP (R00185, EC 2.7.1.20). Catalysed by adenosine kinase: J114_11795.
- Adenosine => Adenine. Adenosine + H2O <=> Adenine + D-Ribose (R01245, EC 3.2.2.1). Catalysed by purine nucleosidase: J114_18180.
- Adenosine <=> Adenine. Adenosine + Orthophosphate <=> Adenine + alpha-D-Ribose 1-phosphate (R01561, EC 2.4.2.1). Catalysed by purine-nucleoside/S-methyl-5'-thioadenosine phosphorylase / adenosine deaminase: J114_11525.
- Xanthine => Xanthosine 5'-phosphate. Xanthosine 5'-phosphate + Diphosphate <=> Xanthine + 5-Phospho-alpha-D-ribose 1-diphosphate (R02142, EC 2.4.2.8). Catalysed by hypoxanthine phosphoribosyltransferase: J114_19360.
- Xanthosine => Xanthine. Xanthosine + H2O <=> Xanthine + D-Ribose (R02143, EC 3.2.2.1). Catalysed by purine nucleosidase: J114_18180.
- Urea => HCO3- + Ammonia. Urea + 2 H2O <=> HCO3- + 2 Ammonia (R13420, EC 3.5.1.5). Catalysed by urease subunit alpha: ureC (J114_09865); urease subunit beta: ureB (J114_09860); urease subunit gamma: ureA (J114_09855).
- ADP => P1,P4-Bis(5'-adenosyl)tetraphosphate. ADP + ATP <=> Orthophosphate + P1,P4-Bis(5'-adenosyl)tetraphosphate (R00126, EC 2.7.7.53). Catalysed by ATP adenylyltransferase: J114_13980.
- ATP => AMP. ATP + H2O <=> AMP + Diphosphate (R00087, EC 3.6.1.9). Catalysed by nucleoside triphosphate diphosphatase: J114_05490.
- ATP => 3',5'-Cyclic AMP. ATP <=> 3',5'-Cyclic AMP + Diphosphate (R00089, EC 4.6.1.1). Catalysed by adenylate cyclase: J114_06815, J114_08685, J114_19470.
- 3',5'-Cyclic AMP => AMP. 3',5'-Cyclic AMP + H2O <=> AMP (R00191, EC 3.1.4.53). Catalysed by 3',5'-cyclic-AMP phosphodiesterase: J114_04285.
- GMP => IMP. IMP + Ammonia + NADP+ <=> GMP + NADPH + H+ (R01134, EC 1.7.1.7). Catalysed by GMP reductase: J114_09830.
- Guanosine => Guanine. Guanosine + H2O <=> Guanine + D-Ribose (R01677, EC 3.2.2.1). Catalysed by purine nucleosidase: J114_18180.
- Guanine => GMP. GMP + Diphosphate <=> Guanine + 5-Phospho-alpha-D-ribose 1-diphosphate (R01229, EC 2.4.2.8). Catalysed by hypoxanthine phosphoribosyltransferase: J114_19360.
- dGTP => dGMP. dGTP + H2O <=> dGMP + Diphosphate (R01855, EC 3.6.1.-). Catalysed by XTP/dITP diphosphohydrolase: J114_07210.
- dGMP <=> dGDP. ATP + dGMP <=> ADP + dGDP (R02090, EC 2.7.4.8). Catalysed by guanylate kinase: gmk.
- N6-Succino-2-amino-2'-deoxyadenylate => dZMP. N6-Succino-2-amino-2'-deoxyadenylate <=> dZMP + Fumarate (R12851, EC 4.3.2.2). Catalysed by adenylosuccinate lyase: J114_04145.
- dZMP => dZDP. dZMP + ATP <=> dZDP + ADP (R12852, EC 2.7.4.8). Catalysed by guanylate kinase: gmk.
- dZDP => dZTP. dZDP + ATP <=> dZTP + ADP (R12853, EC 2.7.4.6). Catalysed by nucleoside-diphosphate kinase: ndk.
- dGTP => Deoxyguanosine. dGTP + H2O <=> Deoxyguanosine + Triphosphate (R01856, EC 3.1.5.1). Catalysed by dGTPase: J114_12565.
- GTP => GMP. GTP + H2O <=> GMP + Diphosphate (R00426, EC 3.6.1.9). Catalysed by nucleoside triphosphate diphosphatase: J114_05490.
- GTP => Guanosine 3'-diphosphate 5'-triphosphate. ATP + GTP <=> AMP + Guanosine 3'-diphosphate 5'-triphosphate (R00429, EC 2.7.6.5). Catalysed by GTP diphosphokinase / guanosine-3',5'-bis(diphosphate) 3'-diphosphatase: J114_13820.
- Guanosine 3'-diphosphate 5'-triphosphate <=> Guanosine 3',5'-bis(diphosphate). Guanosine 3'-diphosphate 5'-triphosphate + H2O <=> Guanosine 3',5'-bis(diphosphate) + Orthophosphate (R03409, EC 3.6.1.11, 3.6.1.40). Catalysed by exopolyphosphatase / guanosine-5'-triphosphate,3'-diphosphate pyrophosphatase: J114_05515, J114_02645.
- Guanosine 3',5'-bis(diphosphate) <=> GDP. Guanosine 3',5'-bis(diphosphate) + H2O <=> GDP + Diphosphate (R00336, EC 3.1.7.2). Catalysed by GTP diphosphokinase / guanosine-3',5'-bis(diphosphate) 3'-diphosphatase: J114_13820.
- GTP => 3',5'-Cyclic GMP. GTP <=> 3',5'-Cyclic GMP + Diphosphate (R00434, EC 4.6.1.1). Catalysed by adenylate cyclase: J114_06815, J114_08685, J114_19470.
- IDP <=> ITP. ATP + IDP <=> ADP + ITP (R00722, EC 2.7.4.6). Catalysed by nucleoside-diphosphate kinase: ndk.
- ITP => IMP. ITP + H2O <=> IMP + Diphosphate (R00720, EC 3.6.1.66). Catalysed by XTP/dITP diphosphohydrolase: J114_07210; nucleoside triphosphate diphosphatase: J114_05490.
- alpha-D-Ribose 1-phosphate <=> D-Ribose 5-phosphate (R01057, EC 5.4.2.2). Catalysed by phosphoglucomutase: J114_16410.
- XTP => Xanthosine 5'-phosphate. XTP + H2O <=> Xanthosine 5'-phosphate + Diphosphate (R02720, EC 3.6.1.66). Catalysed by XTP/dITP diphosphohydrolase: J114_07210.
- dIDP <=> dITP. ATP + dIDP <=> ADP + dITP (R03530, EC 2.7.4.6). Catalysed by nucleoside-diphosphate kinase: ndk.
- dITP => 2'-Deoxyinosine 5'-phosphate. dITP + H2O <=> 2'-Deoxyinosine 5'-phosphate + Diphosphate (R03531, EC 3.6.1.66). Catalysed by XTP/dITP diphosphohydrolase: J114_07210.
- Sulfate => Adenylyl sulfate. ATP + Sulfate <=> Diphosphate + Adenylyl sulfate (R00529, EC 2.7.7.4). Catalysed by bifunctional enzyme CysN/CysC: J114_06930; sulfate adenylyltransferase subunit 2: J114_06925.
- Adenylyl sulfate => 3'-Phosphoadenylyl sulfate. ATP + Adenylyl sulfate <=> ADP + 3'-Phosphoadenylyl sulfate (R00509, EC 2.7.1.25). Catalysed by bifunctional enzyme CysN/CysC: J114_06930.
- Adenylyl sulfate => P1,P4-Bis(5'-adenosyl)tetraphosphate. Adenylyl sulfate + ATP <=> Sulfate + P1,P4-Bis(5'-adenosyl)tetraphosphate (R01618, EC 2.7.7.53). Catalysed by ATP adenylyltransferase: J114_13980.

## Compounds on the reference map, across all species
ATP; ADP; CO2; Ammonia; AMP; GDP; Glycine; DNA; GTP; RNA; Glyoxylate; 3'-Phosphoadenylyl sulfate; Adenosine 3',5'-bisphosphate; Sulfate; L-Glutamine; ITP; Urea; IDP; D-Ribose 5-phosphate; 5-Phospho-alpha-D-ribose 1-diphosphate; IMP; dATP; GMP; Adenine; Carbamoyl phosphate; dADP; Oxalate; Adenosine; Adenylyl sulfate; Guanine; Hypoxanthine; dGTP; HCO3-; Inosine; ADP-ribose; Deoxyguanosine; dAMP; dGDP; dGMP; Urate; Xanthine; Guanosine; Allantoate; Deoxyadenosine; 3',5'-Cyclic AMP; (S)-Ureidoglycolate; alpha-D-Ribose 1-phosphate; Xanthosine 5'-phosphate; XTP; Oxalureate; 3',5'-Cyclic GMP; Guanosine 3',5'-bis(diphosphate); P1,P4-Bis(5'-adenosyl)tetraphosphate; P1,P4-Bis(5'-guanosyl) tetraphosphate; dIDP; dITP; 3'-AMP; Oxamate; Xanthosine; (S)-Ureidoglycine; (R)(-)-Allantoin; (S)-Allantoin; 2',3'-Cyclic AMP; N-Formiminoglycine; 5-Phosphoribosylamine; Aminoimidazole ribotide; Adenosine tetraphosphate; Inosine 5'-tetraphosphate; N6-(1,2-Dicarboxyethyl)-AMP; 5'-Phosphoribosylglycinamide; 5-Amino-4-imidazolecarboxyamide; 5'-Phosphoribosyl-N-formylglycinamide; P1,P4-Bis(5'-xanthosyl) tetraphosphate; Guanosine 3'-diphosphate 5'-triphosphate; 2-(Formamido)-N1-(5'-phosphoribosyl)acetamidine; 1-(5'-Phosphoribosyl)-5-amino-4-imidazolecarboxamide; 1-(5'-Phosphoribosyl)-5-formamido-4-imidazolecarboxamide; 1-(5-Phospho-D-ribosyl)-5-amino-4-imidazolecarboxylate; 1-(5'-Phosphoribosyl)-5-amino-4-(N-succinocarboxamide)-imidazole; 5-Aminoimidazole; Deoxyinosine; Urate-3-ribonucleoside; 5-Ureido-4-imidazole carboxylate; 5-Amino-4-imidazole carboxylate; Acetyl adenylate; Guanosine 3'-phosphate; 2',3'-Cyclic GMP; Imidazolone; 2'-Deoxyinosine 5'-phosphate; P1,P3-Bis(5'-adenosyl) triphosphate; 5'-Benzoylphosphoadenosine; 5'-Butyrylphosphoinosine; 5-Hydroxyisourate; 5-Hydroxy-2-oxo-4-ureido-2,5-dihydro-1H-imidazole-5-carboxylate; 5-Carboxyamino-1-(5-phospho-D-ribosyl)imidazole; N6-Succino-2-amino-2'-deoxyadenylate; dZMP; dZDP; dZTP; 8-Hydroxyadenine; 2,8-Dihydroxyadenine

The pathway described above: Purine metabolism - Mycobacterium tuberculosis EAI5/NITR206
KEGG pathway mtue00230
Class: Metabolism > Nucleotide metabolism

## Modules complete in this genome
- De novo purine biosynthesis, PRPP + glutamine => IMP (M00048)
- Adenine ribonucleotide biosynthesis, IMP => ADP,ATP (M00049)
- Guanine ribonucleotide biosynthesis, IMP => GDP,GTP (M00050)
- Deoxyribonucleotide biosynthesis, ADP/GDP/CDP/UDP => dATP/dGTP/dCTP/dUTP (M00053)
- PRPP biosynthesis, ribose-5P => PRPP (M00005)

## Related pathways
- Pentose phosphate pathway; Arginine biosynthesis; Alanine, aspartate and glutamate metabolism; Glycine, serine and threonine metabolism; Histidine metabolism; Glyoxylate and dicarboxylate metabolism; Thiamine metabolism; Riboflavin metabolism; Folate biosynthesis
